EMBL GEMs Veillonella parvula DSM 2008: Folate Metabolism
Organism: Veillonella parvula DSM 2008
8 reactions and 7 genes.
The model file names no subsystems; reactions are grouped by the subsystem or pathway that their identifiers have in BiGG, VMH, KEGG or MetaCyc, so a group may be only a fragment of its pathway.

1. Dihydrofolate reductase
   7,8-Dihydrofolate + NADP+ ⇌ NADPH + Folate  (cytosol)
   Genes: CKV63_RS07095 [WP_008715045_1]

2. Formate-tetrahydrofolate ligase, EC 6.3.4.3
   ATP + Formate + 5,6,7,8-Tetrahydrofolate → 10-Formyltetrahydrofolate + ADP + Phosphate  (cytosol)
   Genes: CKV63_RS06565 [WP_012864634_1] or CKV63_RS07830 [WP_012864773_1]

3. Methenyltetrahydrofolate cyclohydrolase, EC 3.5.4.9
   H2O + 5,10-Methenyltetrahydrofolate ⇌ 10-Formyltetrahydrofolate + H+  (cytosol)
   Genes: CKV63_RS06560 [WP_012864633_1] or CKV63_RS06565 [WP_012864634_1] or CKV63_RS07830 [WP_012864773_1]

4. Glycolaldehyde dehydrogenase, EC 1.2.1.21
   Glycolaldehyde + H2O + NAD+ → Glycolate + 2 H+ + NADH  (cytosol)

5. 2-amino-4-hydroxy-6-hydroxymethyldihydropteridine diphosphokinase
   ATP + 2 Amino 4 hydroxy 6 hydroxymethyl 7 8 dihydropteridine → AMP + H+ + 2 Amino 4 hydroxy 6 hydroxymethyl 7 8 dihydropteridine diphosphate  (cytosol)
   Genes: folK [WP_012864035_1]

6. Dihydropteroate synthase, EC 2.5.1.15
   4-Aminobenzoate + 2 Amino 4 hydroxy 6 hydroxymethyl 7 8 dihydropteridine diphosphate → Dihydropteroate + Diphosphate  (cytosol)
   Genes: folP [WP_012864034_1]

7. Methylenetetrahydrofolate dehydrogenase (NADP), EC 1.5.1.5
   5,10-Methylenetetrahydrofolate + NADP+ ⇌ 5,10-Methenyltetrahydrofolate + NADPH  (cytosol)
   Genes: CKV63_RS07830 [WP_012864773_1]

8. 5 10 methylenetetrahydrofolatereductase  NADPH, EC 1.5.1.20
   2 H+ + 5,10-Methylenetetrahydrofolate + NADPH → 5-Methyltetrahydrofolate + NADP+  (cytosol)
   Genes: CKV63_RS09500 [WP_012865041_1]

Genes: CKV63_RS07095, folP, CKV63_RS06565, CKV63_RS07830, folK, CKV63_RS06560, CKV63_RS09500